De Novo Triacylglycerol Biosynthesis TG(15:0/15:0/20:5(5Z,8Z,11Z,14Z,17Z)) (SMP0064761, PW065771)

Organism: Mus musculus
Category: Metabolic
Propagated by homology from PW017847

Summary
A triglyceride (TG, triacylglycerol, TAG, or triacylglyceride) is an ester derived from glycerol and three fatty acids. Triglycerides are the main constituents of body fat in humans and other animals, as well as vegetable fat. They are also present in the blood to enable the bidirectional transference of adipose fat and blood glucose from the liver, and are a major component of human skin oils (Wikipedia). De novo biosynthesis of triglycerides is also known as the phosphatidic acid pathway, and it is mainly associated with the liver and adipose tissue. All membrane-localized enzymes are coloured dark green in the image. First, dihydroxyacetone phosphate (or glycerone phosphate) from glycolysis is used by the cytosolic enzyme glycerol-3-phosphate dehydrogenase [NAD(+)] to synthesize sn-glycerol 3-phosphate. Second, the mitochondrial outer membrane enzyme glycerol-3-phosphate acyltransferase esterifies an acyl-group to the sn-1 position of sn-glycerol 3-phosphate to form 1-acyl-sn-glycerol 3-phosphate (lysophosphatidic acid or LPA). The next three steps are localized to the endoplasmic reticulum membrane. The enzyme 1-acyl-sn-glycerol-3-phosphate acyltransferase converts LPA into phosphatidic acid (1,2-diacyl-sn-glycerol 3-phosphate) by esterifying an acyl-group to the sn-2 position of the glycerol backbone. Next, magnesium-dependent phosphatidate phosphatase catalyzes the conversion of phosphatidic acid into diacylglycerol. Last, the enzyme diacylglycerol O-acyltransferase synthesizes triacylglycerol from diacylglycerol and a fatty acyl-CoA.

Steps
1. NADH + Dihydroxyacetone phosphate + Hydrogen Ion => NAD + Glycerol 3-phosphate; enzyme: Glycerol-3-phosphate dehydrogenase [NAD(+)], cytoplasmic (Gpd1)
2. Pentadecanoyl-CoA + Glycerol 3-phosphate => Coenzyme A + LPA(15:0/0:0); enzyme: Glycerol-3-phosphate acyltransferase 1, mitochondrial (Gpam)
3. Transport: LPA(15:0/0:0) [Mitochondrial Outer Membrane] => LPA(15:0/0:0) [Endoplasmic Reticulum Membrane]
4. Pentadecanoyl-CoA + LPA(15:0/0:0) => Coenzyme A + PA(15:0/15:0); enzyme: 1-acyl-sn-glycerol-3-phosphate acyltransferase beta (Agpat2)
5. Water + PA(15:0/15:0) => Phosphate + DG(15:0/15:0/0:0); enzyme: Phosphatidate phosphatase LPIN1 (Lpin1)
6. Eicosapentaenoyl-CoA + DG(15:0/15:0/0:0) => TG(15:0/15:0/20:5(5Z,8Z,11Z,14Z,17Z)) + Coenzyme A; enzyme: Diacylglycerol O-acyltransferase 1 (Dgat1)

Linked pathways
Glycolysis via Dihydroxyacetone phosphate

Proteins
Diacylglycerol O-acyltransferase 1 (Dgat1, Q9Z2A7); Glycerol-3-phosphate acyltransferase 1, mitochondrial (Gpam, Q61586); Phosphatidate phosphatase LPIN1 (Lpin1, Q91ZP3); 1-acyl-sn-glycerol-3-phosphate acyltransferase beta (Agpat2, Q8K3K7); Glycerol-3-phosphate dehydrogenase [NAD(+)], cytoplasmic (Gpd1, P13707)

Metabolites
Coenzyme A; DG(15:0/15:0/0:0); Dihydroxyacetone phosphate; Eicosapentaenoyl-CoA; Glycerol 3-phosphate; Hydrogen Ion; LPA(15:0/0:0); NAD; NADH; PA(15:0/15:0); Pentadecanoyl-CoA; Phosphate; TG(15:0/15:0/20:5(5Z,8Z,11Z,14Z,17Z)); Water

References
PMID 8944226